1262915.0 (lanl/friendlyNets): beta-Alanine metabolism
Organism: Phascolarctobacterium sp. CAG:266
3 reactions and 3 genes.
The model file names no subsystems; reactions are grouped by the subsystem or pathway that their identifiers have in BiGG, VMH, KEGG or MetaCyc, so a group may be only a fragment of its pathway.

reaction | equation | compartment | EC | gene rule | PMID
rxn00346_c0: L-aspartate 1-carboxy-lyase (beta-alanine-forming) | L-Aspartate + H+ => beta-Alanine + CO2 | cytosol | 4.1.1.11, 4.1.1.15 | CDB34593.1 | -
rxn00653_c0: 3-aminopropanal:NAD+ oxidoreductase | NADH + 2 H+ + beta-Alanine <=> 3-Aminopropanal + H2O + NAD | cytosol | 1.2.1.-, 1.2.1.19, 1.2.1.3 | CDB34551.1 | -
rxn01791_c0: (R)-Pantoate:beta-alanine ligase (AMP-forming) | Pantoate + ATP + beta-Alanine => PPi + AMP + 2 H+ + PAN | cytosol | 6.3.2.1 | CDB34594.1 | -